Organism: Saccharomyces cerevisiae S288C
Source: YMDB

## Reactions of these enzymes among the pathway's metabolites
1. PA(14:1(11Z)/14:1(9Z)) + Hydrogen Ion + Cytidine triphosphate => Pyrophosphate + CDP-DG(14:1(11Z)/14:1(9Z)); enzyme: Phosphatidate cytidylyltransferase (CDS1), Phosphatidate cytidylyltransferase, mitochondrial (TAM41)
2. CDP-DG(14:1(11Z)/14:1(9Z)) + Glycerol 3-phosphate => PGP(16:0/16:0) + Hydrogen Ion + Cytidine monophosphate; enzyme: CDP-diacylglycerol--glycerol-3-phosphate 3-phosphatidyltransferase (PGS1)
3. PGP(16:0/16:0) + water => phosphate + PG(16:0/16:0); enzyme: Phosphatidylglycerophosphatase GEP4, mitochondrial (GEP4)
4. PG(16:0/16:0) + CDP-DG(15:0/27:1(11Z)) => Cytidine monophosphate + Hydrogen Ion + CL(14:1(11Z)/14:1(9Z)/15:0/27:1(11Z)); enzyme: Cardiolipin synthase (CRD1)
5. CL(14:1(11Z)/14:1(9Z)/15:0/27:1(11Z)) => 1-MLCL(0:0/16:0/16:0/16:0); enzyme: Cld1p (N1P9W4)
6. 2-MLCL(16:0/16:0/16:0/0:0) => CL(14:1(11Z)/14:1(9Z)/15:0/27:1(11Z)); enzyme: Taz1p (N1NWI7)

## Proteins
Probable 1-acyl-sn-glycerol-3-phosphate acyltransferase (SLC1, YDL052C, P33333); Glycerol-3-phosphate O-acyltransferase 1 (GPT1, YBL011W, P32784); Glycerol-3-phosphate O-acyltransferase 2 (GPT2, YKR067W, P36148); Lysophospholipid acyltransferase (ALE1, YOR175C, Q08548); CDP-diacylglycerol--glycerol-3-phosphate 3-phosphatidyltransferase (PGS1, YCL004W, P25578); Phosphatidate cytidylyltransferase (CDS1, YBR029C, P38221); Cardiolipin synthase (CRD1, YDL142C, Q07560); Lipase 5 (TGL5, YOR081C, Q12043); Lipase 4 (TGL4, YKR089C, P36165); Phosphatidylglycerophosphatase GEP4, mitochondrial (GEP4, YHR100C, P38812); Taz1p (N1NWI7); Cld1p (N1P9W4); Mitochondrial distribution and morphology protein 35 (MDM35, YKL053C-A, O60200); Mitochondrial distribution and morphology protein 10 (MDM10, YAL010C, P18409); Maintenance of mitochondrial morphology protein 1 (MMM1, YLL006W, P41800); Mitochondrial distribution and morphology protein 34 (MDM34, YGL219C, P53083); Phosphatidate cytidylyltransferase, mitochondrial (TAM41, YGR046W, P53230); Protein UPS1, mitochondrial (UPS1, YLR193C, Q05776); Lysophosphatidic acid:oleoyl-CoA acyltransferase 1 (LOA1, YPR139C, Q06508); Mitochondrial distribution and morphology protein 12 (MDM12, YOL009C, Q92328)

## Metabolites
Coenzyme A; Glycerol 3-phosphate; Pyrophosphate; LPA(16:0/0:0); Cytidine triphosphate; Palmityl-CoA; Dihydroxyacetone phosphate; Cytidine monophosphate; NADPH; NADP; hexadec-2-enoyl-CoA; palmitoyl-CoA; hydron; water; phosphate; PA(16:0/16:1(9Z)); CL(14:1(11Z)/14:1(9Z)/15:0/27:1(11Z)); 1-MLCL(0:0/16:0/16:0/16:0); 2-MLCL(16:0/16:0/16:0/0:0); CDP-DG(14:1(11Z)/14:1(9Z)); CDP-DG(15:0/27:1(11Z)); PA(14:1(11Z)/14:1(9Z)); PGP(16:0/16:0); PG(16:0/16:0); Glycerone phosphate

Pathway: Cardiolipin Biosynthesis CL(14:1(11Z)/14:1(9Z)/15:0/27:1(11Z)) (PW009548)